Model Exported from COBRA Toolbox (hongzhonglu/yeast_GEM_multi_omics_analysis): Butanoate metabolism
Organism: Saccharomyces cerevisiae S288C
6 reactions and 5 genes.

1. (R,R)-butanediol dehydrogenase
   (R,R)-2,3-butanediol + NAD <=> (R)-acetoin + H+ + NADH  (cytoplasm)
   Genes: BDH1 [YAL060W]

2. acetaldehyde condensation
   2 acetaldehyde => (R)-acetoin  (cytoplasm)
   Genes: PDC6 [YGR087C] or PDC1 [YLR044C] or PDC5 [YLR134W]

3. (R)-Acetoin:NAD+ oxidoreductase
   H+ + NADH + diacetyl => (R)-acetoin + NAD  (cytoplasm)
   Genes: BDH2 [YAL061W]
   Note: added after new annotation (PR #142) | rxnDirection curated (PR #227)

4. Probable diacetyl reductase [(R)-acetoin forming] 2 (EC 1.1.1.303)
   NAD + (R)-acetoin <=> H+ + diacetyl + NADH  (cytoplasm)
   Genes: BDH2 [YAL061W]
   Note: added after new annotation (PR #142)

5. Acetoacetate:CoA ligase (AMP-forming)
   ATP + CoA + acetoacetate => acetoacetyl-CoA + AMP + diphosphate  (cytoplasm)

6. meso-2,3-butanediol dehydrogenase
   NAD + meso-2,3-butanediol <=> H+ + NADH + acetoin  (cytoplasm)
   Genes: BDH2 [YAL061W] or BDH1 [YAL060W]
   Note: New rxns from databases curation (PR #304)